KBase model GCF_000756615.1: Riboflavin metabolism
Organism: Paenibacillus durus
9 reactions and 6 genes.
The model file names no subsystems; reactions are grouped by the subsystem or pathway that their identifiers have in BiGG, VMH, KEGG or MetaCyc, so a group may be only a fragment of its pathway.

1. D-ribulose 5-phosphate formate-lyase (L-3,4-dihydroxybutan-2-one 4-phosphate-forming) (rxn05040_c0), EC 4.1.99.12
   D-Ribulose5-phosphate -> Formate + H+ + 3-4-dihydroxy-2-butanone4-phosphate  (cytosol)
   Genes: PDUR_RS14525 and PDUR_RS17065

2. 5-amino-6-(D-ribitylamino)uracil butanedionetransferase (rxn03080_c0), EC 2.5.1.78
   4--1-D-Ribitylamino-5-aminouracil + 3-4-dihydroxy-2-butanone4-phosphate <-> 2 H2O + Phosphate + H+ + 6-7-Dimethyl-8--1-D-ribityllumazine  (cytosol)
   Genes: PDUR_RS17060

3. 6,7-Dimethyl-8-(1-D-ribityl)lumazine:6,7-dimethyl-8-(1-D-ribityl)lumazine 2,3-butanediyltransferase (rxn00048_c0), EC 2.5.1.9
   H+ + 2 6-7-Dimethyl-8--1-D-ribityllumazine -> Riboflavin + 4--1-D-Ribitylamino-5-aminouracil  (cytosol)
   Genes: PDUR_RS17070

4. ATP:riboflavin 5'-phosphotransferase (rxn00392_c0), EC 2.7.1.26
   ATP + Riboflavin <-> ADP + FMN + H+  (cytosol)
   Genes: PDUR_RS15680

5. ATP:FMN adenylyltransferase (rxn00122_c0), EC 2.7.7.2
   ATP + FMN -> PPi + FAD  (cytosol)
   Genes: PDUR_RS15680

6. GTP 7,8-8,9-dihydrolase (diphosphate-forming) (rxn00300_c0), EC 3.5.4.25
   3 H2O + GTP -> PPi + Formate + 3 H+ + 2,5-Diamino-6-(5'-phosphoribosylamino)-4-pyrimidineone  (cytosol)
   Genes: PDUR_RS14525 and PDUR_RS17065

7. 2,5-Diamino-6-hydroxy-4-(5-phosphoribosylamino)-pyrimidine 2-aminohydrolase (rxn02475_c0), EC 3.5.4.26
   H2O + H+ + 2,5-Diamino-6-(5'-phosphoribosylamino)-4-pyrimidineone -> NH3 + 5-Amino-6--5-phosphoribosylaminouracil  (cytosol)
   Genes: PDUR_RS17075

8. 5-amino-6-(5-phosphoribitylamino)uracil:NADP+ 1'-oxidoreductase (rxn02474_c0), EC 1.1.1.193
   NADP + 5-Amino-6--5-phosphoribitylaminouracil <-> NADPH + H+ + 5-Amino-6--5-phosphoribosylaminouracil  (cytosol)
   Genes: PDUR_RS17075

9. pyrimidine phosphatase (rxn05039_c0), EC 3.1.3.-, 3.1.3.104
   H2O + 5-Amino-6--5-phosphoribitylaminouracil -> Phosphate + 4--1-D-Ribitylamino-5-aminouracil  (cytosol)